# De Novo Triacylglycerol Biosynthesis TG(21:0/17:0/a-21:0) (SMP0105818, PW106859)

Organism: Rattus norvegicus
Category: Metabolic

## Reactions
1. NADH + Dihydroxyacetone phosphate + Hydrogen Ion => NAD + Glycerol 3-phosphate; catalyst: Glycerol-3-phosphate dehydrogenase [NAD(+)], cytoplasmic (Gpd1l)
2. Heneicosanoyl-CoA + Glycerol 3-phosphate => Coenzyme A + LPA(21:0/0:0); catalyst: Glycerol-3-phosphate acyltransferase 2, mitochondrial (Gpat2)
3. Transport: LPA(21:0/0:0) [Mitochondrial Outer Membrane] => LPA(21:0/0:0) [Endoplasmic Reticulum Membrane]
4. Heptadecanoyl-CoA + LPA(21:0/0:0) => Coenzyme A + PA(21:0/17:0); catalyst: 1-acylglycerol-3-phosphate O-acyltransferase 1
5. PA(21:0/17:0) + Water => DG(21:0/17:0/0:0) + Phosphate; catalyst: Lipin 2
6. DG(21:0/17:0/0:0) + Anteisoheneicosanoyl-CoA => Coenzyme A + TG(21:0/17:0/a-21:0); catalyst: Diacylglycerol O-acyltransferase (Dgat1)

## Linked pathways
Glycolysis via Dihydroxyacetone phosphate

## Proteins
Glycerol-3-phosphate dehydrogenase [NAD(+)] (Gpd1l, D3ZAP9); Glycerol-3-phosphate acyltransferase 2, mitochondrial (Gpat2, D3ZI76); 1-acylglycerol-3-phosphate O-acyltransferase 1; Lipin 2; Diacylglycerol O-acyltransferase 1 (Dgat1, Q9ERM3)

## Metabolites
Anteisoheneicosanoyl-CoA; Coenzyme A; DG(21:0/17:0/0:0); Dihydroxyacetone phosphate; Glycerol 3-phosphate; Heneicosanoyl-CoA; Heptadecanoyl-CoA; Hydrogen Ion; LPA(21:0/0:0); NAD; NADH; PA(21:0/17:0); Phosphate; TG(21:0/17:0/a-21:0); Water

## Summary
A triglyceride (TG, triacylglycerol, TAG, or triacylglyceride) is an ester derived from glycerol and three fatty acids. Triglycerides are the main constituents of body fat in humans and other animals, as well as vegetable fat. They are also present in the blood to enable the bidirectional transference of adipose fat and blood glucose from the liver, and are a major component of human skin oils (Wikipedia). De novo biosynthesis of triglycerides is also known as the phosphatidic acid pathway, and it is mainly associated with the liver and adipose tissue. All membrane-localized enzymes are coloured dark green in the image. First, dihydroxyacetone phosphate (or glycerone phosphate) from glycolysis is used by the cytosolic enzyme glycerol-3-phosphate dehydrogenase [NAD(+)] to synthesize sn-glycerol 3-phosphate. Second, the mitochondrial outer membrane enzyme glycerol-3-phosphate acyltransferase esterifies an acyl-group to the sn-1 position of sn-glycerol 3-phosphate to form 1-acyl-sn-glycerol 3-phosphate (lysophosphatidic acid or LPA). The next three steps are localized to the endoplasmic reticulum membrane. The enzyme 1-acyl-sn-glycerol-3-phosphate acyltransferase converts LPA into phosphatidic acid (1,2-diacyl-sn-glycerol 3-phosphate) by esterifying an acyl-group to the sn-2 position of the glycerol backbone. Next, magnesium-dependent phosphatidate phosphatase catalyzes the conversion of phosphatidic acid into diacylglycerol. Last, the enzyme diacylglycerol O-acyltransferase synthesizes triacylglycerol from diacylglycerol and a fatty acyl-CoA.